Pyrimidine catabolism in Streptococcus australis ATCC 700641
Subsystem of AGORA 1.03 Streptococcus australis ATCC 700641, a genome-scale metabolic model of Streptococcus australis ATCC 700641. It holds 14 reactions and 11 genes.

- dCMP + H2O + H+ <=> dUMP + Ammonium in the cytosol. DCMP Deaminase (EC 3.5.4.12), encoded by g.3629.peg.1108.
- dUMP + H2O => Deoxyuridine + phosphate in the cytosol. 5-Nucleotidase (dUMP) (EC 3.1.3.5, 3.1.3.89), encoded by g.3629.peg.1674.
- dCTP + 2 H2O => dUMP + Ammonium + Diphosphate in the cytosol. dCTP aminohydrolase (dUMP-forming), encoded by g.3629.peg.1807.
- dUTP + H2O => dUMP + H+ + Diphosphate in the cytosol. DUTP Diphosphatase (EC 3.6.1.-, 3.6.1.23, 3.6.1.9), encoded by g.3629.peg.637 or g.3629.peg.686.
- H2O + UMP => phosphate + Uridine in the cytosol. 5-Nucleotidase (UMP) (EC 3.1.3.5), encoded by g.3629.peg.1674.
- phosphate + Uridine <=> alpha-D-Ribose 1-phosphate + uracil in the cytosol. Pyrimidine-Nucleoside Phosphorylase (Uracil) (EC 2.4.2.2, 2.4.2.3), encoded by g.3629.peg.1717 or (g.3629.peg.574 or g.3629.peg.1896 or g.3629.peg.12).
- cytosine + alpha-D-Ribose 1-phosphate <=> Cytidine + phosphate in the cytosol. pyrimidine nucleoside phosphorylase cytosine, encoded by g.3629.peg.1717.
- Cytidine + H2O + H+ => Ammonium + Uridine in the cytosol. Cytidine Deaminase (EC 3.5.4.5), encoded by g.3629.peg.1807 or g.3629.peg.627.
- dCMP + H2O => Deoxycytidine + phosphate in the cytosol. 5-Nucleotidase (dCMP) (EC 3.1.3.5, 3.1.3.89), encoded by g.3629.peg.1674.
- Deoxycytidine + H2O + H+ => Deoxyuridine + Ammonium in the cytosol. Deoxycytidine Deaminase (EC 3.5.4.5), encoded by g.3629.peg.1807 or g.3629.peg.627.
- CMP + H2O => Cytidine + phosphate in the cytosol. 5-Nucleotidase (CMP) (EC 3.1.3.5, 3.1.3.91), encoded by g.3629.peg.1674.
- dTMP + H2O => phosphate + Thymidine in the cytosol. 5-Nucleotidase (dTMP) (EC 3.1.3.35, 3.1.3.5, 3.1.3.89), encoded by g.3629.peg.1674.
- 5,6-dihydrouracil + NAD+ => H+ + NADH + uracil in the cytosol. 5, 6-Dihydrouracil:NAD+ Oxidoreductase, encoded by g.3629.peg.1293.
- H+ + NADH + Thymine => 5,6-dihydrothymine + NAD+ in the cytosol. 5, 6-Dihydrothymine:NAD+ Oxidoreductase (EC 1.3.1.1), encoded by g.3629.peg.1293.

Genes: g.3629.peg.1807, g.3629.peg.627, g.3629.peg.1108, g.3629.peg.637, g.3629.peg.686, g.3629.peg.1674, g.3629.peg.1717, g.3629.peg.574, g.3629.peg.1896, g.3629.peg.12, g.3629.peg.1293